Cardiolipin Biosynthesis CL(i-13:0/18:2(9Z,11Z)/i-17:0/a-25:0)[rac] (SMP0588701)

Organism: Rattus norvegicus
Category: Metabolite Pathway / Metabolic
Propagated by homology from SMP0354006

Summary:
Cardiolipin (CL) is an important component of the inner mitochondrial membrane where it constitutes about 20% of the total lipid composition. It is essential for the optimal function of numerous enzymes that are involved in mitochondrial energy metabolism (Wikipedia). Cardiolipin biosynthesis occurs mainly in the mitochondria, but there also exists an alternative synthesis route for CDP-diacylglycerol that takes place in the endoplasmic reticulum. This second route may supplement this pathway. All membrane-localized enzymes are coloured dark green in the image. First, dihydroxyacetone phosphate (or glycerone phosphate) from glycolysis is used by the cytosolic enzyme glycerol-3-phosphate dehydrogenase [NAD(+)] to synthesize sn-glycerol 3-phosphate. Second, the mitochondrial outer membrane enzyme glycerol-3-phosphate acyltransferase esterifies an acyl-group to the sn-1 position of sn-glycerol 3-phosphate to form 1-acyl-sn-glycerol 3-phosphate (lysophosphatidic acid or LPA). Third, the enzyme 1-acyl-sn-glycerol-3-phosphate acyltransferase converts LPA into phosphatidic acid (PA or 1,2-diacyl-sn-glycerol 3-phosphate) by esterifying an acyl-group to the sn-2 position of the glycerol backbone. PA is then transferred to the inner mitochondrial membrane to continue cardiolipin synthesis. Fourth, magnesium-dependent phosphatidate cytidylyltransferase catalyzes the conversion of PA into CDP-diacylglycerol. Fifth, CDP-diacylglycerol--glycerol-3-phosphate 3-phosphatidyltransferase synthesizes phosphatidylglycerophosphate (PGP). Sixth, phosphatidylglycerophosphatase and protein-tyrosine phosphatase dephosphorylates PGP to form phosphatidylglycerol (PG). Last, cardiolipin synthase catalyzes the synthesis of cardiolipin by transferring a phosphatidyl group from a second CDP-diacylglycerol to PG. It requires a divalent metal cation cofactor.

Reactions among these elements:
1. Dihydroxyacetone phosphate + NADH => Glycerol 3-phosphate + NAD; catalyst: Glycerol-3-phosphate dehydrogenase [NAD(+)], cytoplasmic
2. Isotridecanoyl-CoA + Glycerol 3-phosphate => Coenzyme A + LysoPA(i-13:0/0:0); catalyst: Glycerol-3-phosphate acyltransferase
3. LysoPA(i-13:0/0:0) + (9Z,11Z)-Octadecadienoyl-CoA => PA(i-13:0/18:2(9Z,11Z)) + Coenzyme A; catalyst: 1-Acyl-sn-glycerol-3-phosphate acyltransferase epsilon
4. Cytidine triphosphate + PA(i-13:0/18:2(9Z,11Z)) => Pyrophosphate + CDP-DG(i-13:0/18:2(9Z,11Z)); catalyst: Phosphatidate cytidylyltransferase 2
5. CDP-DG(i-13:0/18:2(9Z,11Z)) + Glycerol 3-phosphate => PGP(i-13:0/18:2(9Z,11Z)) + Cytidine monophosphate; catalyst: CDP-diacylglycerol--glycerol-3-phosphate 3-phosphatidyltransferase, mitochondrial

Proteins:
Glycerol-3-phosphate dehydrogenase [NAD(+)], cytoplasmic (Gpd1, Q5I0F4); Phosphatidate cytidylyltransferase 2 (Cds2, Q91XU8); Phosphatidylglycerophosphatase and protein-tyrosine phosphatase 1 (Ptpmt1, P0C089); Glycerol-3-phosphate acyltransferase; 1-Acyl-sn-glycerol-3-phosphate acyltransferase epsilon; CDP-diacylglycerol--glycerol-3-phosphate 3-phosphatidyltransferase, mitochondrial; Cardiolipin synthase

Genes in the diagram:
Gpd1l, Gpat2, Agpat3, Pgs1, Crls1

Metabolites:
(9Z,11Z)-Octadecadienoyl-CoA; CDP-DG(i-13:0/18:2(9Z,11Z)); CDP-DG(i-17:0/a-25:0); Coenzyme A; Cytidine monophosphate; Cytidine triphosphate; Dihydroxyacetone phosphate; Glycerol 3-phosphate; Hydrogen Ion; Isotridecanoyl-CoA; LysoPA(i-13:0/0:0); NAD; NADH; PA(i-13:0/18:2(9Z,11Z)); PG(16:0/16:0); PGP(i-13:0/18:2(9Z,11Z)); Phosphate; Pyrophosphate; Water

References:
PMID 15057822, PMID 22673903, PMID 15489334, PMID 15632090